L-cysteine biosynthesis III (from L-homocysteine) in an organism or community that the file does not name
Subsystem of filtered-Reactions.tbl (DriesClose/Validation-PaRMMoSaHN), a genome-scale metabolic model of an organism or community that the file does not name. It holds 6 reactions and 3 genes.

reaction | equation | compartment | EC | gene rule | PMID
L-cystathionine cysteine-lyase (deaminating; 2-oxobutanoate-forming) | H2O + Cystathionine => NH3 + 2-Oxobutyrate + L-Cysteine | cytosol | 4.4.1.1, 4.2.1.15 | KDHFCO_00490 or KDHFCO_09215 or KDHFCO_11355 | -
L-Cysteine hydrogen-sulfide-lyase (deaminating; pyruvate-forming) | H2O + L-Cysteine => H+ + Pyruvate + NH3 + H2S | cytosol | 4.4.1.1, 4.2.1.15 | KDHFCO_00490 or KDHFCO_09215 or KDHFCO_11355 | -
L-Cystine L-Cysteine-lyase (deaminating) | H2O + L-Cystine <=> Pyruvate + NH3 + Thiocysteine | cytosol | 4.4.1.1, 4.2.1.15 | KDHFCO_00490 or KDHFCO_09215 or KDHFCO_11355 | -
Selenomethionine methanethiol-lyase (deaminating) | H2O + Selenomethionine <=> NH3 + 2-Oxobutyrate + Methaneselenol | cytosol | 4.4.1.1, 4.2.1.15 | KDHFCO_00490 or KDHFCO_09215 or KDHFCO_11355 | -
Selenocystathionine Lysteine-lyase (deaminating) | H2O + Selenocystathionine <=> NH3 + 2-Oxobutyrate + Selenocysteine | cytosol | 4.4.1.1, 4.2.1.15 | KDHFCO_00490 or KDHFCO_09215 or KDHFCO_11355 | -
2-Aminobut-2-enoate aminohydrolase (spontaneous) | H2O + 2-Aminobut-2-enoate => NH3 + 2-Oxobutyrate | cytosol | 4.4.1.1, 4.2.1.15 | KDHFCO_00490 or KDHFCO_09215 or KDHFCO_11355 | -